Path2Models BMID000000141005: Reactions with no subsystem (part 4 of 5)
Organism: Pseudoxanthomonas spadix (strain BD-a59)
775 reactions and 535 genes.

reaction | equation | compartment | EC | gene rule | PMID
MNXR38001_i | a tRNA precursor with a 5' extension and a short 3' extension <-> a tRNA precursor with a 5' extension + a nucleoside monophosphate | intracellular | 3.1.13.5 | MetaCyc_GH5V_1446_MONOMER | -
MNXR37999_i | ribonucleoside diphosphate + a tRNA precursor with a 5' extension <-> a tRNA precursor with a 5' extension and a short 3' extension + phosphate | intracellular | 2.7.7.56 | MetaCyc_GH5V_2537_MONOMER or MetaCyc_GH5V_3052_MONOMER | -
MNXR37944_i | a tRNA precursor with a 5' extension and a long 3' trailer <-> a tRNA precursor with a 5' extension + a nucleoside monophosphate | intracellular | 3.1.13.1 | MetaCyc_GH5V_2032_MONOMER | -
MNXR36848_i | a nucleoside monophosphate <-> RNase II degradation substrate mRNA | intracellular | 3.1.13.1 | MetaCyc_GH5V_2028_MONOMER or MetaCyc_GH5V_2070_MONOMER or MetaCyc_GH5V_2528_MONOMER | -
MNXR36846_i | DNA <-> DNA + a nucleoside monophosphate | intracellular | 3.1.11.2 | MetaCyc_GH5V_57_MONOMER or MetaCyc_GH5V_2613_MONOMER or MetaCyc_GH5V_3007_MONOMER | -
MNXR61670_i | H2O + oligonucleotide <-> a nucleoside monophosphate + oligonucleotide | intracellular | 3.1.4.1 | MetaCyc_GH5V_1506_MONOMER or MetaCyc_GH5V_2332_MONOMER | -
MNXR61655_i | H2O + a RNA-DNA hybrid <-> DNA + a nucleoside monophosphate | intracellular | 3.1.26.4 | MetaCyc_GH5V_1972_MONOMER or MetaCyc_GH5V_2226_MONOMER | -
MNXR37948_i | DNA <-> a nucleoside monophosphate | intracellular | 3.1.11.- | MetaCyc_GH5V_2713_MONOMER | -
MNXR36946_i | H2O + ribonucleoside triphosphate <-> H(+) + diphosphate(3-) + a nucleoside monophosphate | intracellular | 3.6.1.19 | MetaCyc_GH5V_875_MONOMER | -
MNXR61639_i | H2O + oligonucleotide <-> a nucleoside monophosphate | intracellular | 3.1.13.3 | MetaCyc_GH5V_1598_MONOMER | -
MNXR61637_i | H2O + single-stranded DNA <-> a single-stranded oligodeoxyribonucleotide + a nucleoside monophosphate | intracellular | 3.1.11.6 | MetaCyc_GH5V_1921_MONOMER or MetaCyc_GH5V_2058_MONOMER | -
MNXR63945_i | H(+) + diphosphate(3-) + GTP <-> H(+) + guanosine 3'-diphosphate 5'-triphosphate + H2O | intracellular | 3.1.7.2 | MetaCyc_GH5V_2529_MONOMER | -
MNXR20784_i | H(+) + canavaninosuccinate + diphosphate(3-) + AMP <-> O-ureidohomoserine + ATP + L-aspartate(1-) | intracellular | 6.3.4.5 | MetaCyc_GH5V_1429_MONOMER | -
MNXR62985_i | ATP + L-aspartate(1-) + cyanophycin primer <-> ADP + phosphate + cyanophycin primer-L-aspartate | intracellular | 6.3.2.29 | MetaCyc_GH5V_2086_MONOMER | -
MNXR62986_i | ATP + L-argininium(1+) + cyanophycin primer-L-aspartate <-> ADP + cyanophycin macromolecule + phosphate | intracellular | 6.3.2.30 | MetaCyc_GH5V_2086_MONOMER | -
MNXR61844_i | ADP + cyanophycin macromolecule + phosphate <-> [cyanophycin]-L-aspartate + ATP + L-argininium(1+) | intracellular | 6.3.2.30 | MetaCyc_GH5V_2086_MONOMER | -
MNXR61843_i | ATP + L-aspartate(1-) + cyanophycin macromolecule <-> [cyanophycin]-L-aspartate + ADP + phosphate | intracellular | 6.3.2.29 | MetaCyc_GH5V_2086_MONOMER | -
MNXR61879_i | H(+) + CoA + N(2)-(3-carboxylatopropionyl)-L-arginine(1-) <-> L-argininium(1+) + succinyl-CoA | intracellular | 2.3.1.109 | - | -
MNXR61980_i | CoA + O-succinyl-L-homoserinate(1-) <-> L-homoserine zwitterion + succinyl-CoA | intracellular | 2.3.1.46 | - | -
MNXR64187_i | ADP + phosphate + succinyl-CoA <-> CoA + succinate(2-) + ATP | intracellular | 6.2.1.5 | MetaCyc_GH5V_860_MONOMER or MetaCyc_GH5V_861_MONOMER | -
MNXR64188_i | H(+) + CoA + succinate(2-) + GTP <-> GDP(2-) + phosphate + succinyl-CoA | intracellular | 6.2.1.4 | MetaCyc_GH5V_860_MONOMER or MetaCyc_GH5V_861_MONOMER | -
MNXR63213_i | CoA + 3-oxoadipyl-CoA(5-) <-> acetyl-CoA(4-) + succinyl-CoA | intracellular | 2.3.1.174 | MetaCyc_GH5V_1884_MONOMER | -
MNXR61836_i | H(+) + glycine + succinyl-CoA <-> CoA + CO(2) + 5-aminolevulinate | intracellular | 2.3.1.37 | MetaCyc_GH5V_2356_MONOMER | -
MNXR22552_i | NADH(2-) + CO(2) + D-ribulose 5-phosphate(2-) <-> 6-phosphonatooxy-D-gluconate + NAD(+) | intracellular | 1.1.1.- | - | -
MNXR7315_i: NADH:trimethylamine-N-oxide oxidoreductase | H2O + trimethylamine + NAD(+) <-> 2 H(+) + NADH(2-) + trimethylamine N-oxide | intracellular | 1.6.6.9, 1.7.2.3 | MetaCyc_GH5V_1612_MONOMER | -
MNXR61936_i | 2 H(+) + NADH(2-) + sirohydrochlorin <-> H(+) + precorrin-2(7-) + NAD(+) | intracellular | 1.3.1.76 | MetaCyc_GH5V_512_MONOMER | -
MNXR20389_i | glycine + a [glycine-cleavage complex H protein] N6-lipoyl-L-lysine <-> a [glycine-cleavage complex H protein] N6-aminomethyldihydrolipoyl-L-lysine + CO(2) | intracellular | 1.4.4.2 | MetaCyc_GH5V_847_MONOMER | -
MNXR22038_i | H(+) + a reduced hydrogenase 3 + CO(2) <-> an oxidized hydrogenase 3 + formate | intracellular | - | MetaCyc_GH5V_2611_MONOMER | -
MNXR62576_i | 2 H(+) + a reduced hydrogenase 3 <-> an oxidized hydrogenase 3 + H2 | intracellular | - | - | -
MNXR731_i: R03758 | 2 H(+) + L-2-amino-3-oxobutanoate <-> ammonioacetone + CO(2) | intracellular | 1.1.1.103 | - | -
MNXR22886_i | H(+) + 3-methyl-2-oxobutanoate <-> CO(2) + isobutyraldehyde | intracellular | 4.1.1.72 | - | -
MNXR21359_i | acetyl-CoA(4-) + benzaldehyde <-> 3-hydroxy-3-phenylpropionyl-CoA | intracellular | - | - | -
MNXR22491_i | H2O + (E)-cinnamoyl-CoA(4-) <-> 3-hydroxy-3-phenylpropionyl-CoA | intracellular | - | - | -
MNXR61995_i | CoA + 3-oxo-fatty acyl-CoA(4-) <-> acetyl-CoA(4-) + a 2,3,4-saturated fatty acyl CoA | intracellular | 2.3.1.16 | MetaCyc_GH5V_1884_MONOMER | -
MNXR63875_i | a biotinylated [BCCP dimer] + malonyl-CoA <-> a carboxylated-biotinylated [BCCP dimer] + acetyl-CoA(4-) | intracellular | 6.4.1.2 | - | -
MNXR63950_i | CoA + 3-oxo-5,6-dehydrosuberyl-CoA <-> acetyl-CoA(4-) + 2,3-dehydroadipyl-CoA | intracellular | 2.3.1.16, 2.3.1.n11 | MetaCyc_GH5V_1884_MONOMER | -
MNXR63951_i | H2O + 2,3-dehydroadipyl-CoA <-> 3-hydroxyadipyl-CoA | intracellular | 4.2.1.17 | MetaCyc_GH5V_241_MONOMER or MetaCyc_GH5V_727_MONOMER or MetaCyc_GH5V_728_MONOMER or MetaCyc_GH5V_1489_MONOMER or MetaCyc_GH5V_1718_MONOMER or MetaCyc_GH5V_1996_MONOMER | -
MNXR22346_i | H2O + 3-[(3aS,4S,5R,7aS)-5-hydroxy-7a-methyl-1-oxo-octahydro-1H-inden-4-yl]-3-oxopropanoyl-CoA <-> H(+) + 3-[(3aS,4S,5R,7aS)-5-hydroxy-7a-methyl-1-oxo-octahydro-1H-indene-4-carboxylate + acetyl-CoA(4-) | intracellular | 3.1.2.- | - | -
MNXR62473_i | H(+) + β-D-glucosyl-(1,4)-α-D-glucosyl-diphosphoundecaprenol + GDP-alpha-D-mannose <-> H(+) + α-D-mannosyl-(1,3)-β-D-glucosyl-(1,4)-α-D-glucosyl-diphosphoundecaprenol + GDP(2-) | intracellular | 2.4.1.252 | MetaCyc_GH5V_1056_MONOMER | -
MNXR62475_i | H(+) + UDP + β-D-glucuronate-(1,2)-α-D-mannosyl-(1,3)-β-D-glucosyl-(1,4)-α-D-glucosyl-diphosphoundecaprenol <-> α-D-mannosyl-(1,3)-β-D-glucosyl-(1,4)-α-D-glucosyl-diphosphoundecaprenol + UDP-alpha-D-glucuronate(3-) | intracellular | 2.4.1.264 | MetaCyc_GH5V_1059_MONOMER | -
MNXR63988_i | H2O + dGDP + an oxidized NrdH glutaredoxin-like protein <-> GDP(2-) + a reduced NrdH glutaredoxin-like protein | intracellular | 1.17.4.- | - | -
MNXR63987_i | H2O + dADP + an oxidized NrdH glutaredoxin-like protein <-> ADP + a reduced NrdH glutaredoxin-like protein | intracellular | 1.17.4.- | - | -
MNXR62119_i | CDP + an oxidized NrdH glutaredoxin-like protein <-> H2O + dCDP + a reduced NrdH glutaredoxin-like protein | intracellular | 1.17.4.- | - | -
MNXR63986_i | UDP + a reduced NrdH glutaredoxin-like protein <-> H2O + dUDP + an oxidized NrdH glutaredoxin-like protein | intracellular | 1.17.4.- | - | -
MNXR55552_i | H(+) + guanosine 3',5'-bis(diphosphate) + AMP <-> ATP + GDP(2-) | intracellular | 2.7.6.5 | MetaCyc_GH5V_2529_MONOMER | -
MNXR55661_i: Itaconate:CoA ligase (GDP-forming) | H(+) + CoA + itaconate(2-) + GTP <-> itaconyl-CoA(5-) + GDP(2-) + phosphate | intracellular | 6.2.1.4 | MetaCyc_GH5V_860_MONOMER or MetaCyc_GH5V_861_MONOMER | -
MNXR61758_i | H2O + cyanophycin macromolecule <-> beta-L-aspartyl-L-arginine | intracellular | 3.4.15.6 | MetaCyc_GH5V_2085_MONOMER | -
MNXR8828_i: GTP:GTP guanylyltransferase | 2 diphosphate(3-) + c-di-GMP(2-) <-> 2 GTP | intracellular | 2.7.7.65 | MetaCyc_GH5V_713_MONOMER or MetaCyc_GH5V_985_MONOMER or MetaCyc_GH5V_1018_MONOMER or MetaCyc_GH5V_1285_MONOMER or MetaCyc_GH5V_1723_MONOMER or MetaCyc_GH5V_2512_MONOMER | -
MNXR55232_i | 2-Amino-4-hydroxy-6-hydroxymethyl-7,8-dihydropteridine diphosphate + 4-(β-D-ribofuranosyl)aminobenzene-5'-phosphate <-> 2 H(+) + diphosphate(3-) + 7,8-H2pterin-6-yl-methyl-4-(β-D-ribofuranosyl)aminobenzene 5'-phosphate | intracellular | - | MetaCyc_GH5V_1240_MONOMER | -
MNXR14612_i | diphosphate(3-) + RNA <-> RNA + ribonucleoside triphosphate | intracellular | 2.7.7.48, 2.7.7.6 | MetaCyc_GH5V_2375_MONOMER or MetaCyc_GH5V_2405_MONOMER or MetaCyc_GH5V_2406_MONOMER | -
MNXR61660_i | RNA + H2O <-> a 3' phosphooligonucleotide + nucleoside 3'-phosphate | intracellular | 3.1.27.1, 3.1.27.5 | MetaCyc_GH5V_2028_MONOMER or MetaCyc_GH5V_2070_MONOMER or MetaCyc_GH5V_2528_MONOMER | -
MNXR17217_i | RNA + ribonucleoside diphosphate <-> RNA + phosphate | intracellular | 2.7.7.56, 2.7.7.8 | MetaCyc_GH5V_2537_MONOMER or MetaCyc_GH5V_3052_MONOMER or MetaCyc_GH5V_1928_MONOMER | -
MNXR8314_i: ATP:nucleoside-diphosphate phosphotransferase | H(+) + ATP + ribonucleoside diphosphate <-> ribonucleoside triphosphate + ADP | intracellular | 2.7.4.6 | MetaCyc_GH5V_1881_MONOMER | -
MNXR20176_i | a biotinylated [BCCP monomer] + diphosphate(3-) + AMP <-> a [biotin-carboxyl-carrier protein monomer] + ATP + biotin | intracellular | 6.3.4.15 | MetaCyc_GH5V_2992_MONOMER | -
MNXR62071_i | ATP + messenger RNA <-> diphosphate(3-) + messenger RNA | intracellular | 2.7.7.19 | MetaCyc_GH5V_1182_MONOMER | -
MNXR63929_i | H2O + messenger RNA <-> diphosphate(3-) + an mRNA with a 5'-monophosphate | intracellular | 3.6.1.- | MetaCyc_GH5V_2699_MONOMER | -
MNXR24126_i | diphosphate(3-) + AMP + a tRNA 2-thiouridine34 + a [TusE sulfur carrier protein]-L-cysteine <-> a tRNA uridine34 + a [TusE sulfur carrier protein]-S-sulfanylcysteine + ATP | intracellular | - | MetaCyc_GH5V_1711_MONOMER | -
MNXR63935_i | Dimethylallyl diphosphate + polynucleotide <-> diphosphate(3-) + a tRNA containing N6-dimethylallyladenosine | intracellular | 2.5.1.75 | MetaCyc_GH5V_2279_MONOMER | -
MNXR55353_i | diphosphate(3-) + (Z)-15-tetracosenoyl-CoA + AMP <-> CoA + ATP + nervonate | intracellular | 6.2.1.3 | MetaCyc_GH5V_252_MONOMER or MetaCyc_GH5V_1949_MONOMER or MetaCyc_GH5V_2029_MONOMER or MetaCyc_GH5V_2624_MONOMER | -
MNXR2015_i | diphosphate(3-) + AMP + linoleoyl-CoA(4-) <-> CoA + linoleate + ATP | intracellular | 6.2.1.3 | MetaCyc_GH5V_252_MONOMER or MetaCyc_GH5V_1949_MONOMER or MetaCyc_GH5V_2029_MONOMER or MetaCyc_GH5V_2624_MONOMER | -
RXN66-483 | a 2-methyl branched 2,3,4-saturated fatty acid: + CoA + ATP <-> a 2-methyl branched 2,3,4-saturated fatty acyl-CoA: + diphosphate(3-) + AMP | intracellular | - | MetaCyc_GH5V_252_MONOMER or MetaCyc_GH5V_1949_MONOMER or MetaCyc_GH5V_2029_MONOMER or MetaCyc_GH5V_2624_MONOMER | -
MNXR1994_i | caprate + CoA + ATP <-> diphosphate(3-) + AMP + decanoyl-CoA | intracellular | 6.2.1.3 | MetaCyc_GH5V_252_MONOMER or MetaCyc_GH5V_1949_MONOMER or MetaCyc_GH5V_2029_MONOMER or MetaCyc_GH5V_2624_MONOMER | -
MNXR62726_i | diphosphate(3-) + AMP + eicosapentaenoyl-CoA <-> CoA + all-cis-5,8,11,14,17-icosapentaenoate + ATP | intracellular | 6.2.1.3 | MetaCyc_GH5V_252_MONOMER or MetaCyc_GH5V_1949_MONOMER or MetaCyc_GH5V_2029_MONOMER or MetaCyc_GH5V_2624_MONOMER | -
MNXR55347_i | diphosphate(3-) + AMP + α-linolenoyl-CoA <-> CoA + ATP + alpha-linolenate | intracellular | 6.2.1.3 | MetaCyc_GH5V_252_MONOMER or MetaCyc_GH5V_1949_MONOMER or MetaCyc_GH5V_2029_MONOMER or MetaCyc_GH5V_2624_MONOMER | -
MNXR2041_i | diphosphate(3-) + AMP + octanoyl-CoA(4-) <-> CoA + ATP + octanoate | intracellular | 6.2.1.2, 6.2.1.3 | MetaCyc_GH5V_252_MONOMER or MetaCyc_GH5V_1949_MONOMER or MetaCyc_GH5V_2029_MONOMER or MetaCyc_GH5V_2624_MONOMER | -
MNXR24017_i | diphosphate(3-) + a carboxy-adenylated-[ThiS sulfur-carrier protein] <-> a ThiS sulfur-carrier protein + ATP | intracellular | 2.7.7.73 | - | -
MNXR24802_i | 2-iminoacetate + 1-deoxy-D-xylulose 5-phosphate(2-) + a thiocarboxy-adenylated-[ThiS-Protein] <-> a ThiS sulfur-carrier protein + 2 H2O + (R,Z)- 2-(2-carboxy-4-methylthiazol-5(2H)-ylidene)ethyl phosphate | intracellular | 2.8.1.10 | - | -
MNXR64146_i | diphosphate(3-) + AMP + a (R)-2-hydroxy straight chain 2,3,4-saturated fatty acyl CoA <-> CoA + ATP + a (R)-2-hydroxy straight chain 2,3,4-saturated fatty acid | intracellular | 6.2.1.- | - | -
MNXR63196_i | 2 H(+) + diphosphate(3-) + AMP + a [tRNAIle2]-2-lysidine34 <-> a [tRNAIle2]-cytidine34 + ATP + L-lysinium(1+) | intracellular | 6.3.4.19 | MetaCyc_GH5V_2057_MONOMER | -
MNXR61647_i | H2O + DNA <-> a 5'-phospho terminated DNA + a 3'-hydroxy terminated DNA | intracellular | 3.1.21.7 | MetaCyc_GH5V_3189_MONOMER | -
MNXR24306_i | a polycistronic tRNA precursor <-> a polycistronic tRNA precursor + a tRNA precursor with a 5' extension and a long 3' trailer | intracellular | 3.1.26.12 | MetaCyc_GH5V_1906_MONOMER or MetaCyc_GH5V_2028_MONOMER or MetaCyc_GH5V_2070_MONOMER or MetaCyc_GH5V_2528_MONOMER | -
MNXR9881_i | 2 H2O + CTP(3-) <-> H(+) + 2 H(+) + CMP + 2 phosphate | intracellular | 3.6.1.5 | - | -
MNXR21314_i | H(+) + 2-hydroxy-6-oxohepta-2,4-dienoate <-> 3-methylcatechol + dioxygen | intracellular | 1.13.11.2 | MetaCyc_GH5V_688_MONOMER or MetaCyc_GH5V_1624_MONOMER or MetaCyc_GH5V_1652_MONOMER | -
MNXR26467_i | H(+) + urate + H2O + dioxygen <-> 5-hydroxyisouric acid + hydrogen peroxide | intracellular | 1.7.3.3 | - | -
MNXR63548_i | H(+) + H2O + (3,4-dihydroxyphenyl)acetate + FAD <-> H(+) + FADH2 + dioxygen + 4-hydroxyphenylacetate | intracellular | 1.14.14.9 | MetaCyc_GH5V_2602_MONOMER | -
MNXR22261_i | H(+) + 2-iminoacetate + hydrogen peroxide <-> glycine + dioxygen | intracellular | 1.4.3.19 | - | -
MNXR64080_i | H(+) + a cis-delta5-3-oxo-C24:1-[acp] + NADPH <-> a cis-delta5-3-hydroxyC24:1-[acp] + NADP(+) | intracellular | 1.1.1.100 | MetaCyc_GH5V_1448_MONOMER or MetaCyc_GH5V_1511_MONOMER or MetaCyc_GH5V_1621_MONOMER or MetaCyc_GH5V_2674_MONOMER | -
MNXR64056_i | H(+) + a cis,cis-delta7,25-3-oxo-C44:2-[acp] + NADPH <-> a cis,cis-delta7,25-3-hydroxyC44:2-[acp] + NADP(+) | intracellular | 1.1.1.100 | MetaCyc_GH5V_1448_MONOMER or MetaCyc_GH5V_1511_MONOMER or MetaCyc_GH5V_1621_MONOMER or MetaCyc_GH5V_2674_MONOMER | -
MNXR62742_i | H(+) + NADPH + a 3-oxo-docosapentaenoyl [acp] <-> NADP(+) + 3R-hydroxy-docosapentaenoyl [acp] | intracellular | 1.1.1.100 | MetaCyc_GH5V_1448_MONOMER or MetaCyc_GH5V_1511_MONOMER or MetaCyc_GH5V_1621_MONOMER or MetaCyc_GH5V_2674_MONOMER | -
MNXR20969_i | H(+) + a 3-oxo-cis-Δ9-hexadecenoyl-[acp] + NADPH <-> a 3R-hydroxy cis Δ9-hexadecenoyl-[acp] + NADP(+) | intracellular | 1.1.1.100 | MetaCyc_GH5V_1448_MONOMER or MetaCyc_GH5V_1511_MONOMER or MetaCyc_GH5V_1621_MONOMER or MetaCyc_GH5V_2674_MONOMER | -
MNXR20970_i | a 3R-hydroxy cis Δ9-hexadecenoyl-[acp] <-> a trans-Δ3-cis-Δ9-hexadecenoyl-[acp] + H2O | intracellular | 4.2.1.59 | - | -
MNXR23864_i | H(+) + NADPH + a 3-oxo-hexanoyl-[acp] <-> an (R)-3-hydroxyhexanoyl-[acp] + NADP(+) | intracellular | 1.1.1.100 | MetaCyc_GH5V_1448_MONOMER or MetaCyc_GH5V_1511_MONOMER or MetaCyc_GH5V_1621_MONOMER or MetaCyc_GH5V_2674_MONOMER | -
MNXR23865_i | H2O + a trans hex-2-enoyl-[acp] <-> an (R)-3-hydroxyhexanoyl-[acp] | intracellular | 4.2.1.59 | - | -
MNXR64086_i | H(+) + a cis-delta17-3-oxo-C36:1-[acp] + NADPH <-> a cis-delta17-3-hydroxyC36:1-[acp] + NADP(+) | intracellular | 1.1.1.100 | MetaCyc_GH5V_1448_MONOMER or MetaCyc_GH5V_1511_MONOMER or MetaCyc_GH5V_1621_MONOMER or MetaCyc_GH5V_2674_MONOMER | -
RXN-14014 | (4S)-4-hydroxy-2,3,4,5-tetrahydro-(2S)-dipicolinate + NADPH + H(+) <-> (S)-2,3,4,5-tetrahydrodipicolinate(2-) + NADP(+) + H2O | intracellular | - | MetaCyc_GH5V_1557_MONOMER | -
MNXR62733_i | H(+) + NADPH + 3-oxo-eicosatrienoyl-CoA <-> NADP(+) + 3-hydroxy-eicosatrienoyl-CoA | intracellular | 1.1.1.100 | MetaCyc_GH5V_1448_MONOMER or MetaCyc_GH5V_1511_MONOMER or MetaCyc_GH5V_1621_MONOMER or MetaCyc_GH5V_2674_MONOMER | -
MNXR23861_i | H(+) + NADPH + an acetoacetyl-[acp] <-> NADP(+) + a (R)-3-hydroxybutanoyl-[acp] | intracellular | 1.1.1.100 | MetaCyc_GH5V_1448_MONOMER or MetaCyc_GH5V_1511_MONOMER or MetaCyc_GH5V_1621_MONOMER or MetaCyc_GH5V_2674_MONOMER | -
MNXR20006_i | H2O + a crotonyl-[acp] <-> a (R)-3-hydroxybutanoyl-[acp] | intracellular | 4.2.1.59 | - | -
MNXR64075_i | H(+) + a cis,cis-delta11,23-3-oxo-C42:2-[acp] + NADPH <-> a cis,cis-delta11,23-3-hydroxyC42:2-[acp] + NADP(+) | intracellular | 1.1.1.100 | MetaCyc_GH5V_1448_MONOMER or MetaCyc_GH5V_1511_MONOMER or MetaCyc_GH5V_1621_MONOMER or MetaCyc_GH5V_2674_MONOMER | -
MNXR23874_i | H(+) + NADPH + a 3-oxo-dodecanoyl-[acp] <-> a (R)-3-hydroxydodecanoyl-[acp] + NADP(+) | intracellular | 1.1.1.100 | MetaCyc_GH5V_1448_MONOMER or MetaCyc_GH5V_1511_MONOMER or MetaCyc_GH5V_1621_MONOMER or MetaCyc_GH5V_2674_MONOMER | -
MNXR23875_i | H2O + a trans dodec-2-enoyl-[acp] <-> a (R)-3-hydroxydodecanoyl-[acp] | intracellular | 4.2.1.59 | - | -
MNXR64058_i | H(+) + a cis,cis-delta5,17-3-oxo-C36:2-[acp] + NADPH <-> a cis,cis-delta5,17-3-hydroxyC36:2[acp] + NADP(+) | intracellular | 1.1.1.100 | MetaCyc_GH5V_1448_MONOMER or MetaCyc_GH5V_1511_MONOMER or MetaCyc_GH5V_1621_MONOMER or MetaCyc_GH5V_2674_MONOMER | -
MNXR64025_i | H(+) + a cis,cis-delta17,35-3-oxo-C54:2-[acp] + NADPH <-> a cis,cis-delta17,35-3-hydroxyC54:2-[acp] + NADP(+) | intracellular | 1.1.1.100 | MetaCyc_GH5V_1448_MONOMER or MetaCyc_GH5V_1511_MONOMER or MetaCyc_GH5V_1621_MONOMER or MetaCyc_GH5V_2674_MONOMER | -
MNXR23871_i | H(+) + NADPH + a 3-oxo-decanoyl-[acp] <-> NADP(+) + an (R)-3-hydroxydecanoyl-[acp] | intracellular | 1.1.1.100 | MetaCyc_GH5V_1448_MONOMER or MetaCyc_GH5V_1511_MONOMER or MetaCyc_GH5V_1621_MONOMER or MetaCyc_GH5V_2674_MONOMER | -
MNXR20342_i | H2O + a trans-Δ2-decenoyl-[acp] <-> an (R)-3-hydroxydecanoyl-[acp] | intracellular | 4.2.1.59 | - | -
MNXR64037_i | H(+) + a cis,cis-delta9,21-3-oxo-C40:2-[acp] + NADPH <-> a cis,cis-delta9,21-3-hydroxyC40:2-[acp] + NADP(+) | intracellular | 1.1.1.100 | MetaCyc_GH5V_1448_MONOMER or MetaCyc_GH5V_1511_MONOMER or MetaCyc_GH5V_1621_MONOMER or MetaCyc_GH5V_2674_MONOMER | -
MNXR23868_i | H(+) + NADPH + a 3-oxo-octanoyl-[acp] <-> a (R)-3-hydroxyoctanoyl-[acp] + NADP(+) | intracellular | 1.1.1.100 | MetaCyc_GH5V_1448_MONOMER or MetaCyc_GH5V_1511_MONOMER or MetaCyc_GH5V_1621_MONOMER or MetaCyc_GH5V_2674_MONOMER | -
MNXR20007_i | H2O + a trans oct-2-enoyl-[acp] <-> a (R)-3-hydroxyoctanoyl-[acp] | intracellular | 4.2.1.59 | - | -
MNXR63809_i | holo-[acyl-carrier protein] + malonyl-CoA <-> CoA + a malonate decarboxylase (malonyl form) | intracellular | 2.3.1.- | MetaCyc_GH5V_2150_MONOMER | -
MNXR585_i: O-acetyl-L-homoserine:methanethiol 3-amino-3-carboxypropyltransferase | H(+) + acetate + L-methionine zwitterion <-> methanethiol + O-acetyl-L-homoserine zwitterion | intracellular | 2.5.1.49, 4.2.99.10 | MetaCyc_GH5V_827_MONOMER | -
RXN-14007 | 1-methylthio-xylulose 5-phosphate: C6H11O7PS + 2 H(+) <-> 1-deoxy-D-xylulose 5-phosphate(2-) + methanethiol | intracellular | - | - | -
MNXR15376_i: O3-Acetyl-L-serine acetate-lyase (adding hydrogen sulfide) | 2 H(+) + acetate + L-selenocysteine zwitterion <-> H(+) + O-acetyl-L-serine zwitterion + hydrogen selenide | intracellular | 2.5.1.47 | MetaCyc_GH5V_511_MONOMER | -
MNXR22144_i | H2O + 1-palmitoyl-2-linoleoyl-phosphatidylcholine <-> H(+) + palmitate + 2-18:2(9Z,12Z)-lysophosphatidylcholine | intracellular | 3.1.1.32 | MetaCyc_GH5V_1098_MONOMER | -
MNXR62024_i | H(+) + isobutyryl-CoA + FAD <-> H(+) + FADH2 + methylacrylyl-CoA | intracellular | 1.3.8.- | MetaCyc_GH5V_726_MONOMER | -
MNXR62029_i | H2O + methylacrylyl-CoA <-> 3-hydroxy-2-methylpropanoyl-CoA(4-) | intracellular | 4.2.1.17 | MetaCyc_GH5V_241_MONOMER or MetaCyc_GH5V_727_MONOMER or MetaCyc_GH5V_728_MONOMER or MetaCyc_GH5V_1489_MONOMER or MetaCyc_GH5V_1718_MONOMER or MetaCyc_GH5V_1996_MONOMER | -
MNXR5724_i: 3-Hydroxy-2-methylpropanoyl-CoA hydrolase | H(+) + CoA + 3-hydroxy-2-isobutyrate <-> 3-hydroxy-2-methylpropanoyl-CoA(4-) + H2O | intracellular | 3.1.2.4 | MetaCyc_GH5V_728_MONOMER | -
MNXR6753_i: Bromochloromethane halidohydrolase | H2O + bromochloromethane <-> 2 H(+) + Cl(-) + formaldehyde + bromide | intracellular | 3.8.1.1 | MetaCyc_GH5V_3078_MONOMER | -
MNXR4427_i: methanol:hydrogen-peroxide oxidoreductase | 2 H2O + formaldehyde <-> methanol + hydrogen peroxide | intracellular | 1.11.1.21, 1.11.1.6, 1.11.1.7 | DSC_00855 or DSC_07350 or DSC_06645 | -
MNXR24752_i | H(+) + methanol + salicylate <-> methyl salicylate + H2O | intracellular | 3.1.1.1 | MetaCyc_GH5V_499_MONOMER | -
MNXR62209_i | H2O + methyl (-)-jasmonate <-> H(+) + methanol + jasmonate | intracellular | 3.1.1.1 | MetaCyc_GH5V_499_MONOMER | -
MNXR62022_i | methanol + peptidyl-glutamate <-> a protein-L-glutamate--O5-methyl-ester + H2O | intracellular | 3.1.1.61 | MetaCyc_GH5V_1912_MONOMER | -
MNXR21002_i | H(+) + methanol + indole-3-acetate <-> methyl indole-3-acetate + H2O | intracellular | 3.1.1.1 | MetaCyc_GH5V_499_MONOMER | -
MNXR18591_i: R09093 | (6R)-5,10-methylenetetrahydrofolate + H2O <-> formaldehyde + (6S)-5,6,7,8-tetrahydrofolate | intracellular | - | - | -
MNXR16061_i: R05391 | 3-chloro-cis,cis-muconate(2-) <-> 4-carboxylatomethylenebut-2-en-4-olide + Cl(-) | intracellular | 5.5.1.7 | MetaCyc_GH5V_2967_MONOMER | -
MNXR18699_i | H(+) + 3,5-dichloro-2-methyl-muconolactone <-> Cl(-) + 3-chloro-2-methyl-dienelactone | intracellular | 4.5.1.- | - | -
MNXR10796_i | H2O + 3-chloro-2-methyl-dienelactone <-> 3 H(+) + 3-chloro-2-methyl-maleylacetate | intracellular | - | - | -
MNXR49860_i | H(+) + S-adenosyl-L-homocysteine + 5'-deoxyadenosine + L-methionine zwitterion + an unsulfurated sulfur acceptor + 2-methylthio-N-6-isopentyl adenosine-37 tRNA <-> 2 S-adenosyl-L-methionine + N-6-isopentyl adenosine-37 tRNA + S-sulfanyl-[acceptor] | intracellular | 2.8.1.- | MetaCyc_GH5V_2316_MONOMER | -
MNXR62633_i | H(+) + L-cysteine zwitterion + a sulfur acceptor <-> L-alanine zwitterion + S-sulfanyl-[acceptor] | intracellular | 2.8.1.7 | MetaCyc_GH5V_198_MONOMER or MetaCyc_GH5V_964_MONOMER | -
MNXR49698_i | S-adenosyl-L-homocysteine + a methylated methyl acceptor <-> S-adenosyl-L-methionine + a demethylated methyl acceptor | intracellular | 2.1.1.- | - | -
MNXR57388_i | H(+) + N2-methylguanine2445 in 23S rRNA + S-adenosyl-L-homocysteine <-> guanine2445 in 23S rRNA + S-adenosyl-L-methionine | intracellular | 2.1.1.173 | MetaCyc_GH5V_2273_MONOMER | -
MNXR21608_i | N6-dimethyladenine1518/N6-dimethyladenine1519in 16S rRNA + 4 S-adenosyl-L-homocysteine <-> adenine1518/adenine1519 in 16S rRNA + 4 S-adenosyl-L-methionine | intracellular | 2.1.1.182 | MetaCyc_GH5V_893_MONOMER | -
MNXR57400_i | H(+) + 5-methyluracil1939 in 23S rRNA + S-adenosyl-L-homocysteine <-> uracil1939 in 23S rRNA + S-adenosyl-L-methionine | intracellular | 2.1.1.190 | MetaCyc_GH5V_2129_MONOMER | -
MNXR19339_i | S-adenosyl-L-homocysteine + a protein c-terminal s-farnesyl-l-cysteine methyl ester <-> S-adenosyl-L-methionine + a protein c-terminal S-farnesyl-L-cysteine | intracellular | 2.1.1.100 | MetaCyc_GH5V_571_MONOMER | -
MNXR24845_i | S-adenosyl-L-homocysteine + N7-methylguanine46 in tRNA <-> guanine46 in tRNA + S-adenosyl-L-methionine | intracellular | 2.1.1.33 | MetaCyc_GH5V_532_MONOMER | -
MNXR19362_i: S-Adenosyl-L-methionine:unsaturated-phospholipid methyltransferase (cyclizing) | H(+) + S-adenosyl-L-homocysteine + a phospholipid cyclopropane fatty acid <-> a phospholipid olefinic fatty acid + S-adenosyl-L-methionine | intracellular | 2.1.1.79 | MetaCyc_GH5V_1301_MONOMER or MetaCyc_GH5V_1566_MONOMER or MetaCyc_GH5V_1569_MONOMER | -
MNXR19361_i | H(+) + S-adenosyl-L-homocysteine + a protein L-β-isoaspartate α-methyl ester <-> S-adenosyl-L-methionine + a [protein]-L-β-isoaspartate | intracellular | 2.1.1.77 | MetaCyc_GH5V_1941_MONOMER or MetaCyc_GH5V_2587_MONOMER | -
MNXR32575_i | H2O + uroporphyrinogen III(8-) <-> hydroxymethylbilane | intracellular | 4.2.1.75 | MetaCyc_GH5V_224_MONOMER | -
MNXR37222_i | 4 H(+) + H2O + 4 porphobilinogen(1-) <-> 4 H(+) + 4 NH4(+) + hydroxymethylbilane | intracellular | 2.5.1.61 | MetaCyc_GH5V_501_MONOMER | -
MNXR63596_i | thioredoxin + a protein-L-methionine-(S)-S-oxide <-> thioredoxin disulfide + H2O + L-methionine zwitterion | intracellular | 1.8.4.11 | MetaCyc_GH5V_910_MONOMER | -
MNXR61744_i | H2O + a protein with N-terminal methionine <-> L-methionine zwitterion + a peptide | intracellular | 3.4.11.18 | MetaCyc_GH5V_2051_MONOMER | -
MNXR61742_i | protein polypeptide chain <-> a peptide | intracellular | 3.4.11.15, 3.4.11.20, 3.4.11.21, 3.4.11.3, 3.4.11.6, 3.4.18.1, 3.4.21.-, 3.4.21.1, 3.4.21.10, 3.4.21.100, 3.4.21.102, 3.4.21.103, 3.4.21.106, 3.4.21.107, 3.4.21.108, 3.4.21.109, 3.4.21.112, 3.4.21.117, 3.4.21.118, 3.4.21.12, 3.4.21.19, 3.4.21.2, 3.4.21.20, 3.4.21.25, 3.4.21.26, 3.4.21.3, 3.4.21.34, 3.4.21.35, 3.4.21.36, 3.4.21.37, 3.4.21.39, 3.4.21.4, 3.4.21.48, 3.4.21.49, 3.4.21.50, 3.4.21.53, 3.4.21.57, 3.4.21.59, 3.4.21.61, 3.4.21.62, 3.4.21.63, 3.4.21.64, 3.4.21.65, 3.4.21.66, 3.4.21.67, 3.4.21.70, 3.4.21.71, 3.4.21.76, 3.4.21.78, 3.4.21.79, 3.4.21.80, 3.4.21.81, 3.4.21.82, 3.4.21.90, 3.4.21.91, 3.4.21.92, 3.4.21.93, 3.4.21.94, 3.4.21.96, 3.4.21.97, 3.4.21.99, 3.4.22.1, 3.4.22.10, 3.4.22.15, 3.4.22.16, 3.4.22.2, 3.4.22.25, 3.4.22.27, 3.4.22.3, 3.4.22.30, 3.4.22.31, 3.4.22.32, 3.4.22.33, 3.4.22.34, 3.4.22.35, 3.4.22.37, 3.4.22.38, 3.4.22.39, 3.4.22.41, 3.4.22.42, 3.4.22.43, 3.4.22.44, 3.4.22.46, 3.4.22.47, 3.4.22.48, 3.4.22.50, 3.4.22.51, 3.4.22.52, 3.4.22.6, 3.4.22.67, 3.4.22.7, 3.4.22.8, 3.4.23.1, 3.4.23.12, 3.4.23.16, 3.4.23.18, 3.4.23.19, 3.4.23.2, 3.4.23.20, 3.4.23.21, 3.4.23.22, 3.4.23.23, 3.4.23.24, 3.4.23.25, 3.4.23.26, 3.4.23.28, 3.4.23.29, 3.4.23.3, 3.4.23.30, 3.4.23.31, 3.4.23.32, 3.4.23.34, 3.4.23.40, 3.4.23.41, 3.4.23.42, 3.4.23.44, 3.4.23.47, 3.4.23.49, 3.4.23.5, 3.4.24.1, 3.4.24.11, 3.4.24.12, 3.4.24.15, 3.4.24.17, 3.4.24.18, 3.4.24.20, 3.4.24.21, 3.4.24.22, 3.4.24.23, 3.4.24.24, 3.4.24.25, 3.4.24.26, 3.4.24.27, 3.4.24.28, 3.4.24.29, 3.4.24.30, 3.4.24.31, 3.4.24.33, 3.4.24.34, 3.4.24.35, 3.4.24.36, 3.4.24.37, 3.4.24.38, 3.4.24.39, 3.4.24.40, 3.4.24.41, 3.4.24.42, 3.4.24.43, 3.4.24.44, 3.4.24.45, 3.4.24.46, 3.4.24.47, 3.4.24.48, 3.4.24.49, 3.4.24.50, 3.4.24.51, 3.4.24.52, 3.4.24.53, 3.4.24.54, 3.4.24.6, 3.4.24.60, 3.4.24.61, 3.4.24.62, 3.4.24.63, 3.4.24.65, 3.4.24.66, 3.4.24.67, 3.4.24.69, 3.4.24.72, 3.4.24.73, 3.4.24.74, 3.4.24.78, 3.4.24.81, 3.4.24.83, 3.4.24.85, 3.4.25.1, 5.3.4.1 | MetaCyc_GH5V_2633_MONOMER or MetaCyc_GH5V_391_MONOMER or MetaCyc_GH5V_720_MONOMER or MetaCyc_GH5V_971_MONOMER or MetaCyc_GH5V_1244_MONOMER or MetaCyc_GH5V_2437_MONOMER or MetaCyc_GH5V_974_MONOMER or MetaCyc_GH5V_826_MONOMER or MetaCyc_GH5V_1708_MONOMER or MetaCyc_GH5V_2137_MONOMER | -
MNXR61739_i | H2O + a peptide <-> an L-amino acid + a peptide | intracellular | 3.4.11.1, 3.4.11.14, 3.4.11.16, 3.4.11.9, 3.4.16.5, 3.4.17.1, 3.4.17.18, 3.4.17.19 | MetaCyc_GH5V_2547_MONOMER or MetaCyc_GH5V_2641_MONOMER or MetaCyc_GH5V_2918_MONOMER | -
MNXR61750_i | dipeptide <-> 2 an L-amino acid | intracellular | 3.4.13.19 | MetaCyc_GH5V_496_MONOMER | -
MNXR36926_i | L-proline + an L-amino acid <-> a dipeptide with proline at carboxy terminal + H2O | intracellular | 3.4.13.9 | MetaCyc_GH5V_2543_MONOMER | -
MNXR61741_i | H2O + protein polypeptide chain <-> an L-amino acid + a peptide | intracellular | 3.4.11.-, 3.4.11.13, 3.4.11.22, 3.4.11.23 | MetaCyc_GH5V_2918_MONOMER | -
MNXR61958_i | 5-L-glutamyl amino acid + a peptide <-> a (5-L-glutamyl)-L-peptide + an L-amino acid | intracellular | 2.3.2.2 | MetaCyc_GH5V_483_MONOMER or MetaCyc_GH5V_484_MONOMER or MetaCyc_GH5V_1081_MONOMER or MetaCyc_GH5V_1788_MONOMER | -
MNXR61756_i | H2O + oligopeptide <-> a peptide + dipeptide | intracellular | 3.4.14.2, 3.4.14.4, 3.4.15.1, 3.4.15.4, 3.4.15.5 | MetaCyc_GH5V_1020_MONOMER or MetaCyc_GH5V_1368_MONOMER | -
MNXR61757_i | H2O + polypeptide <-> a peptide + dipeptide | intracellular | 3.4.14.5 | MetaCyc_GH5V_169_MONOMER or MetaCyc_GH5V_2744_MONOMER | -
MNXR61807_i | H2O + protein polypeptide chain <-> a peptide | intracellular | 3.4.24.-, 3.4.24.55, 3.4.24.76, 3.4.24.77 | MetaCyc_GH5V_720_MONOMER or MetaCyc_GH5V_971_MONOMER or MetaCyc_GH5V_1244_MONOMER | -
MNXR61783_i | oligopeptide <-> a peptide | intracellular | 3.4.21.83, 3.4.24.16, 3.4.24.70 | MetaCyc_GH5V_720_MONOMER or MetaCyc_GH5V_971_MONOMER or MetaCyc_GH5V_1244_MONOMER or MetaCyc_GH5V_1368_MONOMER or MetaCyc_GH5V_2764_MONOMER | -
MNXR61747_i | L-proline + a peptide <-> a L-prolyl peptide + H2O | intracellular | 3.4.11.5 | MetaCyc_GH5V_712_MONOMER or MetaCyc_GH5V_2453_MONOMER | -
MNXR61806_i | H2O + peptidoglycan <-> N-acetylmuramate + a peptide | intracellular | 3.4.24.32, 3.5.1.28 | MetaCyc_GH5V_1191_MONOMER or MetaCyc_GH5V_2276_MONOMER or MetaCyc_GH5V_2963_MONOMER | -
MNXR61786_i | H2O + a peptide with a leader sequence <-> a leader sequence + a peptide | intracellular | 3.4.21.89 | MetaCyc_GH5V_2135_MONOMER | -
MNXR61809_i | H2O + a O-sialoglycoprotein <-> a peptide | intracellular | 3.4.24.57 | MetaCyc_GH5V_862_MONOMER | -
MNXR64198_i | thioredoxin <-> thioredoxin disulfide + 2 e(-) | intracellular | - | - | -
MNXR62674_i | 3 H(+) + selenous acid + AMP + glutathione disulfide(2-) <-> 2 H(+) + adenosine 5'-phosphoselenate + 2 glutathione | intracellular | 1.8.4.9 | - | -